One subsystem of MEint10152Balanced (celawson87/reverseEcology), a genome-scale metabolic model of an organism or community that the file does not name: 3 reactions and 2 genes.

reaction | equation | compartment | EC | gene rule | PMID
Undecaprenyl-diphospho-N-acetylmuramoyl-(N-acetylglucosamine)- | ATP + Undecaprenyl-diphospho-N-acetylmuramoyl--N-acetylglucosamine-L-ala-D-glu-meso-2-6-diaminopimeloyl-D-ala-D-ala + NH3 → H+ + ADP + Phosphate + Undecaprenyl-diphospho-N-acetylmuramoyl-(N-acetylglucosamine)-L-alanyl-D-glutaminyl-meso-2,6-diaminopimeloyl-D-alanyl-D-alanine | cytoplasm | 6.3.1.2 | kb|g.236126.CDS.1708 or kb|g.236126.CDS.1721 | -
Undecaprenyl-diphospho-N-acetylmuramoyl-(N-acetylglucosamine)- | ATP + NH3 + Undecaprenyl-diphospho-N-acetylmuramoyl-(N-acetylglucosamine)-L-alanyl-gamma-D-glutamyl-L-lysyl-D-alanyl-D-alanine → H+ + ADP + Phosphate + Undecaprenyl-diphospho-N-acetylmuramoyl-(N-acetylglucosamine)-L-alanyl-D-isoglutaminyl-L-lysyl-D-alanyl-D-alanine | cytoplasm | 6.3.1.2 | kb|g.236126.CDS.1708 or kb|g.236126.CDS.1721 | -
Undecaprenyl-diphospho-N-acetylmuramoyl-(N-acetylglucosamine)- | ATP + NH3 + Undecaprenyl-diphospho-N-acetylmuramoyl-(N-acetylglucosamine)-L-alanyl-D-glutamyl-L-lysyl-D-alanyl-D-alanine → H+ + ADP + Phosphate + Undecaprenyl-diphospho-N-acetylmuramoyl-(N-acetylglucosamine)-L-alanyl-D-glutaminyl-L-lysyl-D-alanyl-D-alanine | cytoplasm | 6.3.1.2 | kb|g.236126.CDS.1708 or kb|g.236126.CDS.1721 | -

Subsystem: Peptidoglycan Biosynthesis|Photorespiration (oxidative C2 cycle)|Glutamine synthetases|Peptidoglycan Biosynthesis 2|Glutamine, Glutamate, Aspartate and Asparagine Biosynthesis|Ammonia assimilation